# Glycine, serine and threonine metabolism - Candidatus Portiera aleyrodidarum AD-CAI
KEGG pathway plc00260
Organism: Candidatus Portiera aleyrodidarum AD-CAI (Prokaryotes > Bacteria > other Gammaproteobacteria > Portiera)
The steps and any description are KEGG's general ones. This genome's genes are matched to them by orthology.
Class: Metabolism > Amino acid metabolism

Threonine biosynthesis, aspartate => homoserine => threonine (module M00018, complete in this genome)
1. L-Aspartate => 4-Phospho-L-aspartate. ATP + L-Aspartate <=> ADP + 4-Phospho-L-aspartate (R00480, EC 2.7.2.4). Catalysed by aspartate kinase: lysC (PAD_199).
2. 4-Phospho-L-aspartate => L-Aspartate 4-semialdehyde. L-Aspartate 4-semialdehyde + Orthophosphate + NADP+ <=> 4-Phospho-L-aspartate + NADPH + H+ (R02291, EC 1.2.1.11). Catalysed by aspartate-semialdehyde dehydrogenase: asd (PAD_048).
3. L-Aspartate 4-semialdehyde <=> L-Homoserine. L-Homoserine + NAD+ <=> L-Aspartate 4-semialdehyde + NADH + H+ (R01773, EC 1.1.1.3). Catalysed by homoserine dehydrogenase: hom (PAD_095). Alternatively: L-Homoserine + NADP+ <=> L-Aspartate 4-semialdehyde + NADPH + H+ (R01775, EC 1.1.1.3). Catalysed by homoserine dehydrogenase: hom.
4. L-Homoserine => O-Phospho-L-homoserine. ATP + L-Homoserine <=> ADP + O-Phospho-L-homoserine (R01771, EC 2.7.1.39). Catalysed by homoserine kinase type II: thrB (PAD_307).
5. O-Phospho-L-homoserine => L-Threonine. O-Phospho-L-homoserine + H2O <=> L-Threonine + Orthophosphate (R01466, EC 4.2.3.1). Catalysed by threonine synthase: thrC (PAD_094).

Further reactions
* Glycine <=> L-Serine. 5,10-Methylenetetrahydrofolate + Glycine + H2O <=> Tetrahydrofolate + L-Serine (R00945, EC 2.1.2.1). Catalysed by glycine hydroxymethyltransferase: glyA (PAD_194).
* L-Serine => Pyruvate. L-Serine <=> Pyruvate + Ammonia (R00220, EC 4.3.1.19). Catalysed by threonine dehydratase: ilvA (PAD_286).
* Dihydrolipoylprotein => Lipoylprotein. Dihydrolipoylprotein + NAD+ <=> Lipoylprotein + NADH + H+ (R03815, EC 1.8.1.4). Catalysed by dihydrolipoyl dehydrogenase: lpd (PAD_078).
* L-Threonine => 2-Oxobutanoate. L-Threonine <=> 2-Oxobutanoate + Ammonia (R00996, EC 4.3.1.19). Catalysed by threonine dehydratase: ilvA.
* L-Serine => L-Tryptophan. L-Serine + Indoleglycerol phosphate <=> L-Tryptophan + D-Glyceraldehyde 3-phosphate + H2O (R02722, EC 4.2.1.20). Catalysed by tryptophan synthase alpha chain: trpA (PAD_073); tryptophan synthase beta chain: trpB (PAD_074).

Modules complete in this genome
* Threonine biosynthesis, aspartate => homoserine => threonine (M00018)
